AGORA2 Escherichia coli P0299438 6: Bile acid metabolism
Organism: Escherichia coli P0299438 6
3 reactions.

- Cholate + NAD+ ⇌ 3alpha,12alpha-Dihydroxy-7-oxo-5beta-cholanate + H+ + NADH in the cytosol. 7-alpha-hydroxysteroid dehydrogenase, no gene assigned.
- Cholate [periplasm] + NAD+ [cytosol] ⇌ 3alpha,12alpha-Dihydroxy-7-oxo-5beta-cholanate [periplasm] + H+ [cytosol] + NADH [cytosol]. 7-alpha hydroxysteroid dehydrogenase, NAD+ dependent, cholate specific, periplasmatic, no gene assigned.
- chenodeoxycholate [periplasm] + NAD+ [cytosol] ⇌ 7-Dehydrochenodeoxycholate [periplasm] + H+ [cytosol] + NADH [cytosol]. 7-alpha hydroxysteroid dehydrogenase, NAD+ dependent, chenodeoxycholate specific, periplasmatic, no gene assigned.